Reactions with no subsystem in an organism or community that the file does not name (part 2 of 2)
Subsystem of gapfilled_cpd00034_c0 (C-CoMP-STC/GEM-mit1002), a genome-scale metabolic model of an organism or community that the file does not name. It holds 315 reactions and 235 genes.

146. methionyl aminopeptidase (rxn12640_c0)
   H2O + ala-L-glu-L <=> L-Glutamate + L-Alanine  (cytosol)
   Genes: 1614 or 1614 or 3567 or 2371 or 1948 or 977 or 3092 or 3178

147. gamma-glutamyltranspeptidase family protein (rxn02792_c0), EC 2.3.2.2
   L-Glutamate + H+ + L-3-Cyanoalanine => H2O + CO2 + gamma-Glutamyl-3-aminopropiononitrile  (cytosol)
   Genes: 521 or 1529 or 2173 or 402

148. diamine:2-oxoglutarate aminotransferase (rxn07225_c0), EC 2.6.1.29
   2-Oxoglutarate + alpha,omega-Diamine <=> L-Glutamate + omega-Aminoaldehyde  (cytosol)

149. methionyl aminopeptidase (rxn12644_c0)
   H2O + ala-L-Thr-L <=> L-Alanine + L-Threonine  (cytosol)
   Genes: 1614 or 1614 or 3567 or 2371 or 1948 or 977 or 3092 or 3178

150. aminopeptidase (rxn12639_c0), EC 3.4.13.18
   H2O + Ala-Gln <=> L-Alanine + L-Glutamine  (cytosol)
   Genes: 1614 or 1614 or 3567 or 2371 or 1948 or 977 or 3092 or 3178

151. aminopeptidase (rxn12633_c0), EC 3.4.13.18
   H2O + ala-L-asp-L <=> L-Alanine + L-Aspartate  (cytosol)
   Genes: 1614 or 1614 or 3567 or 2371 or 1948 or 977 or 3092 or 3178

152. aminopeptidase (rxn12642_c0), EC 3.4.13.18
   H2O + Ala-His <=> L-Alanine + L-Histidine  (cytosol)
   Genes: 1614 or 1614 or 3567 or 2371 or 1948 or 977 or 3092 or 3178

153. methionyl aminopeptidase (rxn12636_c0)
   H2O + H+ + met-L-ala-L <=> L-Alanine + L-Methionine  (cytosol)
   Genes: 1614 or 1614 or 3567 or 2371 or 1948 or 977 or 3092 or 3178

154. L-methionine:thioredoxin-disulfide S-oxidoreductase [L-methionine (R)-S-oxide-forming] (rxn07439_c0), EC 1.8.4.14
   H2O + L-Methionine + trdox <=> trdrd + L-Methionine (R)-S-oxide  (cytosol)
   Genes: 1942

155. O3-acetyl-L-serine:thiosulfate 2-amino-2-carboxyethyltransferase (reducing, L-cysteine-forming) (rxn05733_c0), EC 2.5.1.47, 2.5.1.49
   H2S2O3 + O-Acetyl-L-serine + trdrd => Acetate + H+ + Sulfite + L-Cysteine + trdox  (cytosol)
   Genes: 2152

156. phosphoadenylyl-sulfate reductase (glutaredoxin) (rxn09069_c0), EC 1.8.4.8
   3-phosphoadenylylsulfate + glutaredoxin (reduced) <=> Adenosine 3-5-bisphosphate + H+ + Sulfite + glutaredoxin (oxidized)  (cytosol)
   Genes: 473

157. Adenosine 3',5'-bisphosphate 3'-phosphohydrolase (rxn00137_c0), EC 3.1.3.7
   H2O + Adenosine 3-5-bisphosphate => Phosphate + AMP  (cytosol)
   Genes: 1233 or 3872

158. ribonucleoside-diphosphate reductase (UDP) (glutaredoxin) (rxn09234_c0)
   UDP + glutaredoxin (reduced) <=> H2O + dUDP + glutaredoxin (oxidized)  (cytosol)
   Genes: 473

159. ribonucleoside-diphosphate reductase (GDP) (glutaredoxin) (rxn09232_c0)
   GDP + glutaredoxin (reduced) <=> H2O + dGDP + glutaredoxin (oxidized)  (cytosol)
   Genes: 473

160. peptide-methionine:thioredoxin-disulfide S-oxidoreductase (rxn07438_c0), EC 1.8.4.12
   H2O + trdox + Peptide-L-methionine <=> trdrd + Peptide-L-methionine (R)-S-oxide  (cytosol)
   Genes: 2313

161. AMP,sulfite:thioredoxin-disulfide oxidoreductase(adenosine-5'-phosphosulfate-forming) (rxn05256_c0), EC 1.8.4.10
   APS + trdrd => AMP + H+ + Sulfite + trdox  (cytosol)
   Genes: 3265

162. hydrogen peroxide reductase (thioredoxin) (rxn09296_c0), EC 1.11.1.-
   H2O2 + trdrd => 2 H2O + trdox  (cytosol)
   Genes: 2124

163. aminopeptidase (rxn12635_c0), EC 3.4.13.18
   H2O + Gly-Met <=> Glycine + L-Methionine  (cytosol)
   Genes: 1614 or 1614 or 3567 or 2371 or 1948 or 977 or 3092 or 3178

164. Gly-Leu aminopeptidase (rxn12845_c0), EC 3.4.11.2
   H2O + Gly-Leu <=> Glycine + L-Leucine  (cytosol)
   Genes: 1614 or 1614 or 3567 or 2371 or 1948 or 977 or 3092 or 3178

165. methionyl aminopeptidase (rxn12645_c0)
   H2O + gly-asn-L <=> Glycine + L-Asparagine  (cytosol)
   Genes: 1614 or 1614 or 3567 or 2371 or 1948 or 977 or 3092 or 3178

166. Acetyl-CoA:glycine C-acetyltransferase (rxn00273_c0), EC 2.3.1.29
   Acetyl-CoA + Glycine <=> CoA + 2-Amino-acetoacetate  (cytosol)

167. rxn11130 (rxn11130_c0)
   NAD + L-Threonine <=> NADH + H+ + 2-Amino-acetoacetate  (cytosol)

168. L-phenylalanine,tetrahydrobiopterin:oxygen oxidoreductase(4-hydroxylating) (rxn04989_c0), EC 1.14.16.1
   O2 + L-Phenylalanine + Tetrahydrobiopterin => L-Tyrosine + 4a-Hydroxytetrahydrobiopterin  (cytosol)
   Genes: 1115

169. 4a-hydroxytetrahydrobiopterin hydro-lyase (rxn03236_c0), EC 4.2.1.96
   4a-Hydroxytetrahydrobiopterin <=> H2O + Dihydrobiopterin  (cytosol)
   Genes: 1694

170. Sulfate adenyltransferase (rxn09240_c0)
   H2O + ATP + GTP + Sulfate => Phosphate + PPi + GDP + H+ + APS  (cytosol)
   Genes: 1232 and 1235

171. succinate dehyrdogenase (rxn10126_c0)
   FADH2 + Ubiquinone-8 => FAD + H+ + Ubiquinol-8  (cytosol)
   Genes: 1866 or 1865

172. 12-methyl-3-hydroxy-tetra-decanoyl-ACP hydro-lyase (rxn05377_c0), EC 4.2.1.0
   12-methyl-3-hydroxy-tetra-decanoyl-ACP <=> H2O + 12-methyl-trans-tetra-dec-2-enoyl-ACP  (cytosol)
   Genes: 1960

173. Lactose galactohydrolase (rxn00816_c0), EC 3.2.1.108, 3.2.1.23
   H2O + LACT <=> D-Glucose + Galactose  (cytosol)
   Genes: 225

174. Amylomaltase (maltohexaose) (rxn08129_c0), EC 2.4.1.25
   Maltose + Maltohexaose <=> D-Glucose + Maltoheptaose  (cytosol)
   Genes: 2317

175. P1,P5-bis(5'-adenosyl)pentaphosphate nucleotidohydrolase (ATP-forming) (rxn08137_c0), EC 3.6.1.61
   H2O + Bis(5'-adenosyl) pentaphosphate <=> ATP + ADP  (cytosol)
   Genes: 759

176. 8-methyl-3-hydroxy-decanoyl-ACP hydro-lyase (rxn05369_c0), EC 4.2.1.0
   8-methyl-3-hydroxy-decanoyl-ACP <=> H2O + 8-methyl-trans-dec-2-enoyl-ACP  (cytosol)
   Genes: 1960

177. Methyltransferase (rxn11944_c0), EC 2.1.1.-
   S-Adenosyl-L-methionine + Tetrahydropteroyltri-L-glutamate => S-Adenosyl-homocysteine + H+ + 5-Methyltetrahydropteroyltri-L-glutamate  (cytosol)
   Genes: 2265

178. diacylglycerol kinase (n-C14:1) (rxn08296_c0), EC 2.7.1.107
   ATP + 1,2-Diacyl-sn-glycerol ditetradec-7-enoyl => ADP + 1,2-ditetradec-7-enoyl-sn-glycerol 3-phosphate  (cytosol)
   Genes: 2042 or 292

179. CDP-diacylglycerol synthetase (n-C14:1) (rxn08308_c0), EC 2.7.7.41
   CTP + 1,2-ditetradec-7-enoyl-sn-glycerol 3-phosphate => PPi + H+ + CDP-1,2-ditetradec-7-enoylglycerol  (cytosol)
   Genes: 983

180. anteisoheptadecanoyl-Diacylglycerol kinase (rxn10254_c0), EC 2.7.1.107
   ATP + 1,2-Dianteisoheptadecanoyl-sn-glycerol <=> ADP + 1,2-dianteisoheptadecanoyl-sn-glycerol 3-phosphate  (cytosol)
   Genes: 2042 or 292

181. anteisoheptadecanoyl-phosphatidate cytidylyltransferase (rxn10221_c0), EC 2.7.7.41
   CTP + 1,2-dianteisoheptadecanoyl-sn-glycerol 3-phosphate => PPi + H+ + CDP-1,2-dianteisoheptadecanoylglycerol  (cytosol)
   Genes: 983

182. 5-methyl-3-hydroxy-hexanoyl-ACP hydro-lyase (rxn05386_c0), EC 4.2.1.0
   5-methyl-3-hydroxy-hexanoyl-ACP <=> H2O + 5-methyl-trans-hex-2-enoyl-ACP  (cytosol)
   Genes: 1960 or 988

183. Branched-chain acyl-CoA dehydrogenase (rxn02270_c0), EC 1.3.99.12
   FADH2 + Tiglyl-CoA => FAD + H+ + 2-Methylbutyryl-CoA  (cytosol)
   Genes: 1899

184. 7-methyl-3-hydroxy-octanoyl-ACP hydro-lyase (rxn05390_c0), EC 4.2.1.0
   7-methyl-3-hydroxy-octanoyl-ACP <=> H2O + 7-methyl-trans-oct-2-enoyl-ACP  (cytosol)
   Genes: 988 or 1960

185. ATP:L-selenomethione S-adenosyltransferase (rxn03264_c0), EC 2.5.1.6
   H2O + ATP + Selenomethionine => Phosphate + PPi + H+ + Se-Adenosylselenomethionine  (cytosol)
   Genes: 838

186. NAD kinase (dTTP) (rxn10060_c0), EC 2.7.1.23
   NAD + TTP => NADP + H+ + dTDP  (cytosol)
   Genes: 1392

187. palmitoyl-lipoteichoic acid synthesis (n=24), linked, N-acetylglucosamine substituted (rxn10307_c0), EC 2.7.8.-
   24 UDP-N-acetylglucosamine + Palmitoyllipoteichoic acid (n=24), linked, unsubstituted <=> 24 UDP + Palmitoyllipoteichoic acid (n=24), linked, N-acetyl-D-glucosamine  (cytosol)
   Genes: 953

188. methionyl aminopeptidase (rxn12638_c0)
   H2O + gly-pro-L => Glycine + L-Proline  (cytosol)
   Genes: 1614 or 1614 or 3567 or 2371 or 1948 or 977 or 3092 or 3178

189. proline oxidase (rxn13741_c0), EC 1.5.1.2
   L-Proline + Ubiquinone-8 => H+ + 1-Pyrroline-5-carboxylate + Ubiquinol-8  (cytosol)
   Genes: 617

190. FACOAL150(anteiso) (rxn05248_c0), EC 6.2.1.3
   ATP + CoA + fa4 => PPi + AMP + fa4coa  (cytosol)
   Genes: 2502 or 3251 or 2279 or 2454 or 744 or 2455 or 781

191. N-Acetyl-D-glucosamine(anhydrous)N-Acetylmuramyl-tetrapeptide beta -1,4-N-acetylglucosaminidase (rxn08078_c0)
   H2O + N-Acetyl-D-glucosamine(anhydrous)N-Acetylmuramyl-tetrapeptide <=> N-Acetyl-D-glucosamine + 1,6-anhydrous-N-Acetylmuramyl-tetrapeptide  (cytosol)
   Genes: 1578 or 523

192. anhydrous-N-Acetylmuramyl-tetrapeptide amidase (rxn08124_c0)
   H2O + 1,6-anhydrous-N-Acetylmuramyl-tetrapeptide <=> L-alanine-D-glutamate-meso-2,6-diaminoheptanedioate-D-alanine + 1,6-anhydrous-N-Acetylmuramate  (cytosol)
   Genes: 2903 or 3032 or 3670

193. UDP-N-acetylmuramate:L-alanyl-gamma-D-glutamyl-meso-diaminopimelate-D-alanine ligase (rxn09360_c0)
   ATP + UDP-MurNAc + L-alanine-D-glutamate-meso-2,6-diaminoheptanedioate-D-alanine => ADP + Phosphate + H+ + UDP-N-acetylmuramoyl-L-alanyl-D-gamma-glutamyl-meso-2,6-diaminopimelate-D-alanine  (cytosol)
   Genes: 161

194. N-Acetyl-D-glucosamine(anhydrous)N-Acetylmuramyl-tetrapeptide amidase (rxn08076_c0)
   H2O + N-Acetyl-D-glucosamine(anhydrous)N-Acetylmuramyl-tetrapeptide <=> L-alanine-D-glutamate-meso-2,6-diaminoheptanedioate-D-alanine + N-Acetyl-D-glucosamine(anhydrous)N-Acetylmuramic acid  (cytosol)
   Genes: 3032 or 3670 or 2903

195. N-Acetyl-D-glucosamine(anhydrous)N-Acetylmuramyl-tripeptide amidase (rxn08073_c0)
   H2O + N-Acetyl-D-glucosamine(anhydrous)N-Acetylmuramyl-tripeptide <=> L-alanine-D-glutamate-meso-2,6-diaminoheptanedioate + N-Acetyl-D-glucosamine(anhydrous)N-Acetylmuramic acid  (cytosol)
   Genes: 2903 or 3032 or 3670

196. anhydrous-N-Acetylmuramyl-tripeptide amidase (rxn08123_c0)
   H2O + 1,6-anhydrous-N-Acetylmuramyl-tripeptide <=> L-alanine-D-glutamate-meso-2,6-diaminoheptanedioate + 1,6-anhydrous-N-Acetylmuramate  (cytosol)
   Genes: 2903 or 3032 or 3670

197. 1,6-anhydrous-N-Acetylmuramate kinase (rxn08136_c0)
   H2O + ATP + 1,6-anhydrous-N-Acetylmuramate => ADP + MurNAc 6-phosphate  (cytosol)
   Genes: 3047

198. 3-hydroxyacyl-[acyl-carrier-protein] dehydratase (n-C4:0) (rxn07981_c0), EC 4.2.1.58
   (R)-3-Hydroxyacyl-[acyl-carrier protein] <=> H2O + But-2-enoyl-[acyl-carrier protein]  (cytosol)
   Genes: 1960

199. lactate oxidation (rxn08792_c0), EC 1.1.2.3
   L-Lactate + Ubiquinone-8 => Pyruvate + Ubiquinol-8  (cytosol)
   Genes: 3189 or 3602 or 3221

200. isopentadecanoyl-Diacylglycerol kinase (rxn10256_c0), EC 2.7.1.107
   ATP + 1,2-Diisopentadecanoyl-sn-glycerol <=> ADP + 1,2-diisopentadecanoyl-sn-glycerol 3-phosphate  (cytosol)
   Genes: 2042 or 292

201. isopentadecanoyl-phosphatidate cytidylyltransferase (rxn10223_c0), EC 2.7.7.41
   CTP + 1,2-diisopentadecanoyl-sn-glycerol 3-phosphate => PPi + H+ + CDP-1,2-diisopentadecanoylglycerol  (cytosol)
   Genes: 983

202. anteisopentadecanoyl-lipoteichoic acid synthesis (n=24), linked, N-acetylglucosamine substituted (rxn10314_c0), EC 2.7.8.-
   24 UDP-N-acetylglucosamine + Anteisopentadecanoyllipoteichoic acid (n=24), linked, unsubstituted <=> 24 UDP + Anteisopentadecanoyllipoteichoic acid (n=24), linked, N-acetyl-D-glucosamine  (cytosol)
   Genes: 953

203. diacylglycerol kinase (n-C16:0) (rxn08297_c0), EC 2.7.1.107
   ATP + 1,2-Diacyl-sn-glycerol dihexadecanoyl => ADP + 1,2-dihexadecanoyl-sn-glycerol 3-phosphate  (cytosol)
   Genes: 2042 or 292

204. CDP-diacylglycerol synthetase (n-C16:0) (rxn08309_c0), EC 2.7.7.41
   CTP + 1,2-dihexadecanoyl-sn-glycerol 3-phosphate => PPi + H+ + CDP-1,2-dihexadecanoylglycerol  (cytosol)
   Genes: 983

205. Undecaprenyl-diphospho-N-acetylmuramoyl-(N-acetylglucosamine)- (rxn03406_c0), EC 6.3.1.2
   ATP + NH3 + Undecaprenyl-diphospho-N-acetylmuramoyl-(N-acetylglucosamine)-L-alanyl-D-glutamyl-L-lysyl-D-alanyl-D-alanine => ADP + Phosphate + H+ + Undecaprenyl-diphospho-N-acetylmuramoyl-(N-acetylglucosamine)-L-alanyl-D-glutaminyl-L-lysyl-D-alanyl-D-alanine  (cytosol)
   Genes: 3079

206. 11-methyl-3-hydroxy-dodecanoyl-ACP hydro-lyase (rxn05398_c0), EC 4.2.1.0
   11-methyl-3-hydroxy-dodecanoyl-ACP <=> H2O + 11-methyl-trans-dodec-2-enoyl-ACP  (cytosol)
   Genes: 1960 or 988

207. guanylate kinase (GMP:dATP) (rxn09562_c0)
   H+ + dATP + GMP <=> GDP + dADP  (cytosol)
   Genes: 101

208. 6-methyl-3-hydroxy-octanoyl-ACP hydro-lyase (rxn05365_c0), EC 4.2.1.0
   6-methyl-3-hydroxy-octanoyl-ACP <=> H2O + 6-methyl-trans-oct-2-enoyl-ACP  (cytosol)
   Genes: 1960

209. 3-hydroxyacyl-[acyl-carrier-protein] dehydratase (n-C12:1) (rxn07976_c0), EC 4.2.1.61
   (R)-3-hydroxy-cis-dodec-5-enoyl-[acyl-carrier protein] <=> H2O + trans-3-cis-5-dodecenoyl-[acyl-carrier protein]  (cytosol)
   Genes: 988 or 1960

210. murein D,D-carboxypeptidase (murein5p4p) (periplasm) (rxn08893_c0), EC 3.4.16.4
   H2O + two linked disacharide pentapeptide and tetrapeptide murein units (uncrosslinked, middle of chain) <=> D-Alanine + two linked disacharide tetrapeptide murein units (uncrosslinked, middle of chain)  (cytosol)
   Genes: 1771 or 1826

211. murein D,D-carboxypeptidase (murein5px4p) (periplasm) (rxn08890_c0), EC 3.4.16.4
   H2O + two disacharide linked murein units, pentapeptide crosslinked tetrapeptide (A2pm->D-ala) (middle of chain) <=> D-Alanine + two disacharide linked murein units, tetrapeptide corsslinked tetrapeptide (A2pm->D-ala) (middle of chain)  (cytosol)
   Genes: 1771 or 1826

212. murein D,D-endopeptidase (murein4px4p) (periplasm) (rxn08895_c0)
   H2O + two disacharide linked murein units, tetrapeptide corsslinked tetrapeptide (A2pm->D-ala) (middle of chain) <=> two linked disacharide tetrapeptide murein units (uncrosslinked, middle of chain)  (cytosol)
   Genes: 1771 or 1826

213. 3-hydroxyacyl-[acyl-carrier-protein] dehydratase (n-C18:1) (rxn07980_c0), EC 4.2.1.61
   (R)-3-hydroxy-cis-vacc-11-enoyl-[acyl-carrier protein] <=> H2O + trans-3-cis-11-vacceoyl-[acyl-carrier protein]  (cytosol)
   Genes: 1960

214. Ferrocytochrome-c:oxygen oxidoreductase (rxn00058_c0), EC 1.7.2.1, 1.9.3.1
   O2 + 4 H+ + 4 Cytochrome c2+ => 2 H2O + 4 Cytochrome c3+  (cytosol)
   Genes: 4027 or 3914 or 3911 or 4028 or 4028 or 3913

215. 14-methyl-3-hydroxy-hexa-decanoyl-ACP hydro-lyase (rxn05381_c0), EC 4.2.1.0
   14-methyl-3-hydroxy-hexa-decanoyl-ACP <=> H2O + 14-methyl-trans-hexa-dec-2-enoyl-ACP  (cytosol)
   Genes: 988 or 1960

216. aldehyde dehydrogenase (aminoacetaldehyde, NAD) (rxn05735_c0)
   H2O + NAD + Aminoacetaldehyde => NADH + Glycine + 2 H+  (cytosol)
   Genes: 517 or 3212

217. Acetyl-CoA:maltose O-acetyltransferase (rxn01133_c0), EC 2.3.1.79
   Acetyl-CoA + Maltose => CoA + Acetyl-maltose  (cytosol)
   Genes: 1384

218. aminopeptidase (rxn12643_c0), EC 3.4.13.18
   H2O + Ala-Leu => L-Alanine + L-Leucine  (cytosol)
   Genes: 1614 or 1614 or 3567 or 2371 or 1948 or 977 or 3092 or 3178

219. 15-methyl-3-hydroxy-hexa-decanoyl-ACP hydro-lyase (rxn05406_c0), EC 4.2.1.0
   15-methyl-3-hydroxy-hexa-decanoyl-ACP <=> H2O + 15-methyl-trans-hexa-dec-2-enoyl-ACP  (cytosol)
   Genes: 1960 or 988

220. FACOAL170(anteiso) (rxn05251_c0), EC 6.2.1.3
   ATP + CoA + fa12 => PPi + AMP + fa12coa  (cytosol)
   Genes: 2502 or 3251 or 2279 or 2454 or 744 or 2455 or 781

221. fatty-acid-CoA thioesterase (tetradecenoate) (rxn08442_c0)
   H2O + Tetradecenoyl-CoA => CoA + 2 H+ + tetradecenoate  (cytosol)
   Genes: 1938

222. 3-hydroxyacyl-[acyl-carrier-protein] dehydratase (n-C16:1) (rxn07978_c0), EC 4.2.1.61
   (R)-3-hydroxy-cis-palm-9-eoyl-[acyl-carrier protein] <=> H2O + trans-3-cis-9-palmitoleoyl-[acyl-carrier protein]  (cytosol)
   Genes: 1960

223. polyphosphate kinase (rxn09176_c0), EC 2.7.4.1
   ATP + Phosphate <=> ADP + PPi  (cytosol)
   Genes: 850

224. dTDP-6-deoxy-L-mannose:NADP+ 4-oxidoreductase (rxn03269_c0), EC 1.1.1.133
   NADP + GDP-L-rhamnose <=> NADPH + H+ + GDP-4-oxo-L-rhamnose  (cytosol)
   Genes: 3442

225. aldehyde dehydrogenase (glyoxylate, NAD) (rxn05734_c0)
   H2O + NAD + Glyoxalate <=> NADH + 2 H+ + Oxalate  (cytosol)
   Genes: 517 or 3212

226. isohexadecanoyl-Diacylglycerol kinase (rxn10258_c0), EC 2.7.1.107
   ATP + 1,2-Diisohexadecanoyl-sn-glycerol => ADP + 1,2-diisohexadecanoyl-sn-glycerol 3-phosphate  (cytosol)
   Genes: 2042 or 292

227. isohexadecanoyl-phosphatidate cytidylyltransferase (rxn10225_c0), EC 2.7.7.41
   CTP + 1,2-diisohexadecanoyl-sn-glycerol 3-phosphate => PPi + H+ + CDP-1,2-diisohexadecanoylglycerol  (cytosol)
   Genes: 983

228. Lysophospholipase L2 (2-acylglycerophosphoglycerol, n-C14:1) (rxn08847_c0), EC 3.1.1.5
   H2O + 2-Acyl-sn-glycero-3-phosphoglycerol tetradec-7-enoyl => H+ + Glycerophosphoglycerol + tetradecenoate  (cytosol)
   Genes: 465 or 1262 or 2939

229. diacylglycerol kinase (n-C18:0) (rxn08299_c0), EC 2.7.1.107
   ATP + 1,2-Diacyl-sn-glycerol dioctadecanoyl => ADP + 1,2-dioctadecanoyl-sn-glycerol 3-phosphate  (cytosol)
   Genes: 2042 or 292

230. CDP-diacylglycerol synthetase (n-C18:0) (rxn08311_c0), EC 2.7.7.41
   CTP + 1,2-dioctadecanoyl-sn-glycerol 3-phosphate => PPi + H+ + CDP-1,2-dioctadecanoylglycerol  (cytosol)
   Genes: 983

231. NADH:hydrogen-peroxide oxidoreductase (rxn00066_c0), EC 1.11.1.1
   NADH + H2O2 + H+ => 2 H2O + NAD  (cytosol)
   Genes: 1711 or 1710

232. 3-Phospho-D-glyceroyl phosphate phosphohydrolase (rxn01103_c0), EC 3.6.1.7
   H2O + 1,3-Bisphospho-D-glycerate => Phosphate + H+ + 3-Phosphoglycerate  (cytosol)
   Genes: 272

233. ATP:D-fructose 6-phosphotransferase (rxn00547_c0), EC 2.7.1.1, 2.7.1.4
   ATP + D-Fructose => ADP + H+ + D-fructose-6-phosphate  (cytosol)
   Genes: 3649

234. D-mannose-6-phosphate aldose-ketose-isomerase (rxn00559_c0), EC 5.3.1.8
   D-mannose-6-phosphate <=> D-fructose-6-phosphate  (cytosol)
   Genes: 1542 or 3464

235. D-glucose-6-phosphate aldose-ketose-isomerase (rxn00558_c0), EC 5.3.1.9
   D-glucose-6-phosphate <=> D-fructose-6-phosphate  (cytosol)
   Genes: 2977

236. diphosphate:D-fructose-6-phosphate 1-phosphotransferase (rxn00551_c0), EC 2.7.1.90
   PPi + D-fructose-6-phosphate <=> Phosphate + H+ + D-fructose-1,6-bisphosphate  (cytosol)

237. 13-methyl-3-hydroxy-tetra-decanoyl-ACP hydro-lyase (rxn05402_c0), EC 4.2.1.0
   13-methyl-3-hydroxy-tetra-decanoyl-ACP <=> H2O + 13-methyl-trans-tetra-dec-2-enoyl-ACP  (cytosol)
   Genes: 1960

238. isoheptadecanoyl-Diacylglycerol kinase (rxn10253_c0), EC 2.7.1.107
   ATP + 1,2-Diisoheptadecanoyl-sn-glycerol <=> ADP + 1,2-diisoheptadecanoyl-sn-glycerol 3-phosphate  (cytosol)
   Genes: 2042 or 292

239. isoheptadecanoyl-phosphatidate cytidylyltransferase (rxn10220_c0), EC 2.7.7.41
   CTP + 1,2-diisoheptadecanoyl-sn-glycerol 3-phosphate => PPi + H+ + CDP-1,2-diisoheptadecanoylglycerol  (cytosol)
   Genes: 983

240. 3-hydroxyacyl-[acyl-carrier-protein] dehydratase (n-C18:0) (rxn07979_c0), EC 4.2.1.61
   R-3-Hydroxyoctadecanoyl-acyl-carrierprotein- <=> H2O + trans-octadec-2-enoyl-[acyl-carrier protein]  (cytosol)
   Genes: 988

241. 10-methyl-3-hydroxy-dodecanoyl-ACP hydro-lyase (rxn05373_c0), EC 4.2.1.0
   10-methyl-3-hydroxy-dodecanoyl-ACP <=> H2O + 10-methyl-trans-dodec-2-enoyl-ACP  (cytosol)
   Genes: 988 or 1960

242. 3-Oxooctodecanoyl-ACP:malonyl-[acyl-carrier-protein] C-acyltransferase (decarboxylating) (rxn05460_c0), EC 2.3.1.0
   hexadecanoyl-acp + Malonyl-acyl-carrierprotein- => CO2 + ACP + 3-Oxooctodecanoyl-ACP  (cytosol)
   Genes: 2453 or 1666

243. 3-Hydroxyoctodecanoyl-ACP:NADP+ oxidoreductase (rxn05461_c0), EC 1.1.1.0
   NADPH + H+ + 3-Oxooctodecanoyl-ACP <=> NADP + 3-Hydroxyoctodecanoyl-ACP  (cytosol)
   Genes: 1664

244. trans-Octodec-2-enoyl-ACP hydro-lyase (rxn05462_c0), EC 4.2.1.0
   3-Hydroxyoctodecanoyl-ACP <=> H2O + trans-Octodec-2-enoyl-ACP  (cytosol)
   Genes: 988

245. isopentadecanoyl-lipoteichoic acid synthesis (n=24), linked, N-acetylglucosamine substituted (rxn10313_c0), EC 2.7.8.-
   24 UDP-N-acetylglucosamine + Isopentadecanoyllipoteichoic acid (n=24), linked, unsubstituted <=> 24 UDP + Isopentadecanoyllipoteichoic acid (n=24), linked, N-acetyl-D-glucosamine  (cytosol)
   Genes: 953

246. nitric oxide, NAD(P)H2:oxygen oxidoreductase (rxn03990_c0), EC 1.14.12.17
   NADH + 2 O2 + 2 NO => NAD + H+ + 2 Nitrate  (cytosol)
   Genes: 3138

247. anteisopentadecanoyl-Diacylglycerol kinase (rxn10257_c0), EC 2.7.1.107
   ATP + 1,2-Dianteisopentadecanoyl-sn-glycerol <=> ADP + 1,2-dianteisopentadecanoyl-sn-glycerol 3-phosphate  (cytosol)
   Genes: 2042 or 292

248. anteisopentadecanoyl-phosphatidate cytidylyltransferase (rxn10224_c0), EC 2.7.7.41
   CTP + 1,2-dianteisopentadecanoyl-sn-glycerol 3-phosphate => PPi + H+ + CDP-1,2-dianteisopentadecanoylglycerol  (cytosol)
   Genes: 983

249. 9-methyl-3-hydroxy-decanoyl-ACP hydro-lyase (rxn05394_c0), EC 4.2.1.0
   9-methyl-3-hydroxy-decanoyl-ACP <=> H2O + 9-methyl-trans-dec-2-enoyl-ACP  (cytosol)
   Genes: 1960

250. Lysophospholipase L2 (2-acylglycerophosphoethanolamine, n-C14:1) (rxn08840_c0), EC 3.1.1.5
   H2O + 2-Acyl-sn-glycero-3-phosphoethanolamine tetradec-7-enoyl => H+ + Glycerophosphoethanolamine + tetradecenoate  (cytosol)
   Genes: 465 or 1262 or 2939

251. FACOAL140(ISO) (rxn05247_c0), EC 6.2.1.3
   ATP + CoA + fa1 => PPi + AMP + fa1coa  (cytosol)
   Genes: 2502 or 3251 or 2279 or 2454 or 744 or 2455 or 781

252. nitric oxide, NADPH2:oxygen oxidoreductase (rxn03991_c0), EC 1.14.12.17
   NADPH + 2 O2 + 2 NO => NADP + H+ + 2 Nitrate  (cytosol)
   Genes: 3138

253. PPTT (rxn03892_c0), EC 2.5.1.-, 2.5.1.33
   Isopentenyldiphosphate + pendp => PPi + H+ + all-trans-Hexaprenyl diphosphate  (cytosol)
   Genes: 559

254. trans-hexaprenyltranstransferase (rxn03891_c0), EC 2.5.1.-, 2.5.1.30
   Isopentenyldiphosphate + all-trans-Hexaprenyl diphosphate => PPi + H+ + all-trans-Heptaprenyl diphosphate  (cytosol)
   Genes: 559

255. FACOAL170(ISO) (rxn05252_c0), EC 6.2.1.3
   ATP + CoA + fa11 => PPi + AMP + fa11coa  (cytosol)
   Genes: 2502 or 3251 or 2279 or 2454 or 744 or 2455 or 781

256. Lysophospholipase L1 (2-acylglycerophosphoethanolamine, n-C18:0) (periplasm) (rxn08808_c0), EC 3.1.1.5
   H2O + H+ + L-2-Lysophosphatidylethanolamine => Glycerophosphoethanolamine + ocdca  (cytosol)
   Genes: 465 or 1262 or 2939

257. 4-methyl-3-hydroxy-hexanoyl-ACP hydro-lyase (rxn05361_c0), EC 4.2.1.0
   4-methyl-3-hydroxy-hexanoyl-ACP <=> H2O + 4-methyl-trans-hex-2-enoyl-ACP  (cytosol)
   Genes: 988 or 1960

258. stearoyl-lipoteichoic acid synthesis (n=24), linked, N-acetylglucosamine substituted (rxn10309_c0), EC 2.7.8.-
   24 UDP-N-acetylglucosamine + Stearoyllipoteichoic acid (n=24), linked, unsubstituted <=> 24 UDP + Stearoyllipoteichoic acid (n=24), linked, N-acetyl-D-glucosamine  (cytosol)
   Genes: 953

259. FACOAL150(ISO) (rxn05249_c0), EC 6.2.1.3
   ATP + CoA + fa3 => PPi + AMP + fa3coa  (cytosol)
   Genes: 2502 or 3251 or 2279 or 2454 or 744 or 2455 or 781

260. 3-Hydroxy-2-methylpropanoate:NAD+ oxidoreductase (rxn01480_c0), EC 1.1.1.31
   NAD + 3-Hydroxyisobutyrate <=> NADH + H+ + 3-Oxo-2-methylpropanoate  (cytosol)
   Genes: 1681 or 1248 or 555 or 3218

261. 2-Methyl-3-oxopropanoate:NAD+ oxidoreductase (CoA-propanoylating) (rxn00671_c0), EC 1.2.1.27
   NAD + CoA + 3-Oxo-2-methylpropanoate <=> NADH + CO2 + Propionyl-CoA  (cytosol)
   Genes: 3217

262. Dihydrolipoamide:NAD+ oxidoreductase (rxn01241_c0), EC 1.8.1.4
   NAD + Dihydrolipoamide <=> NADH + H+ + Lipoamide  (cytosol)
   Genes: 2898

263. isohexadecanoyl-lipoteichoic acid synthesis (n=24), linked, N-acetylglucosamine substituted (rxn10315_c0), EC 2.7.8.-
   24 UDP-N-acetylglucosamine + Isohexadecanoyllipoteichoic acid (n=24), linked, unsubstituted <=> 24 UDP + Isohexadecanoyllipoteichoic acid (n=24), linked, N-acetyl-D-glucosamine  (cytosol)
   Genes: 953

264. Lysophospholipase L2 (2-acylglycerophosphotidate, n-C14:1) (rxn08819_c0), EC 3.1.1.5
   H2O + 2-tetradec-7-enoyl-sn-glycerol 3-phosphate => 2 H+ + Glycerol-3-phosphate + tetradecenoate  (cytosol)
   Genes: 465 or 1262 or 2939

265. murein D,D-endopeptidase (murein4px4px4p) (periplasm) (rxn08898_c0)
   H2O + three disacharide linked murein units (tetrapeptide crosslinked tetrapeptide (A2pm->D-ala) & tetrapeptide corsslinked tetrapeptide (A2pm->D-ala)) (middle of chain) <=> three disacharide linked murein units (tetrapeptide crosslinked tetrapeptide (A2pm->D-ala), one uncrosslinked tetrapaptide) (middle of chain)  (cytosol)
   Genes: 1771 or 1826

266. diacylglycerol kinase (n-C12:0) (rxn08294_c0), EC 2.7.1.107
   ATP + 1,2-Diacyl-sn-glycerol didodecanoyl => ADP + 1,2-didodecanoyl-sn-glycerol 3-phosphate  (cytosol)
   Genes: 2042 or 292

267. CDP-diacylglycerol synthetase (n-C12:0) (rxn08306_c0), EC 2.7.7.41
   CTP + 1,2-didodecanoyl-sn-glycerol 3-phosphate => PPi + H+ + CDP-1,2-didodecanoylglycerol  (cytosol)
   Genes: 983

268. nucleoside-triphosphatase (XTP) (rxn09012_c0), EC 3.6.1.-, 3.6.1.15
   H2O + XTP => Phosphate + H+ + XDP  (cytosol)
   Genes: 3869

269. Gp4G hydrolase (rxn08667_c0)
   H2O + GppppG <=> 2 GDP  (cytosol)
   Genes: 759

270. (R,R)-tartrate carboxy-lyase (D-glycerate-forming) (rxn01285_c0), EC 4.1.1.73
   H+ + Tartrate => CO2 + Glycerate  (cytosol)
   Genes: 2019

271. Undecaprenyl-diphospho-N-acetylmuramoyl-(N-acetylglucosamine)- (rxn03409_c0), EC 6.3.1.2
   ATP + NH3 + Undecaprenyl-diphospho-N-acetylmuramoyl--N-acetylglucosamine-L-ala-D-glu-meso-2-6-diaminopimeloyl-D-ala-D-ala => ADP + Phosphate + H+ + Undecaprenyl-diphospho-N-acetylmuramoyl-(N-acetylglucosamine)-L-alanyl-D-glutaminyl-meso-2,6-diaminopimeloyl-D-alanyl-D-alanine  (cytosol)
   Genes: 3079

272. Maltodextrin phosphorylase (maltohexaose) (rxn08942_c0)
   Phosphate + Maltohexaose <=> Glucose-1-phosphate + Maltopentaose  (cytosol)
   Genes: 1473

273. Maltodextrin phosphorylase (maltopentaose) (rxn08941_c0)
   Phosphate + Maltopentaose <=> Glucose-1-phosphate + Maltotetraose  (cytosol)
   Genes: 1473

274. 1,4-alpha-glucan-branching enzyme (rxn05740_c0)
   Phosphate + Glycogen <=> Glucose-1-phosphate + glycogen(n-1)  (cytosol)
   Genes: 1473

275. glycogen synthase (ADPGlc) (rxn08615_c0), EC 2.4.1.21
   ADPglucose + glycogen(n-1) <=> ADP + Glycogen  (cytosol)
   Genes: 228

276. 3-hydroxyacyl-[acyl-carrier-protein] dehydratase (n-C14:1) (rxn07977_c0), EC 4.2.1.61
   (R)-3-hydroxy-cis-myristol-7-eoyl-[acyl-carrier protein] <=> H2O + trans-3-cis-7-myristoleoyl-[acyl-carrier protein]  (cytosol)
   Genes: 988 or 1960

277. Acetamide amidohydrolase (rxn00231_c0), EC 3.5.1.4
   H2O + Acetamide => NH3 + Acetate  (cytosol)
   Genes: 3639

278. myristoyl-lipoteichoic acid synthesis (n=24), linked, N-acetylglucosamine substituted (rxn10308_c0), EC 2.7.8.-
   24 UDP-N-acetylglucosamine + Myristoyllipoteichoic acid (n=24), linked, unsubstituted <=> 24 UDP + Myristoyllipoteichoic acid (n=24), linked, N-acetyl-D-glucosamine  (cytosol)
   Genes: 953

279. protein-dithiol:NADP+ oxidoreductase (rxn06526_c0), EC 1.8.1.8
   NADP + Protein dithiol <=> NADPH + H+ + Protein disulfide  (cytosol)
   Genes: 3818

280. Cystathionine L-homocysteine-lyase (deaminating) (rxn00950_c0), EC 4.4.1.8
   H2O + Cystathionine => NH3 + Pyruvate + Homocysteine  (cytosol)
   Genes: 3075

281. 4-amino-2-methyl-5-phosphomethylpyrimidine synthetase (rxn08131_c0)
   H2O + NAD + AIR <=> NADH + 2 Formate + 4 H+ + 4-Amino-5-phosphomethyl-2-methylpyrimidine  (cytosol)
   Genes: 92

282. isotetradecanoyl-Diacylglycerol kinase (rxn10255_c0), EC 2.7.1.107
   ATP + 1,2-Diisotetradecanoyl-sn-glycerol <=> ADP + 1,2-diisotetradecanoyl-sn-glycerol 3-phosphate  (cytosol)
   Genes: 2042 or 292

283. isotetradecanoyl-phosphatidate cytidylyltransferase (rxn10222_c0), EC 2.7.7.41
   CTP + 1,2-diisotetradecanoyl-sn-glycerol 3-phosphate => PPi + H+ + CDP-1,2-diisotetradecanoylglycerol  (cytosol)
   Genes: 983

284. isotetradecanoyl-lipoteichoic acid synthesis (n=24), linked, N-acetylglucosamine substituted (rxn10312_c0), EC 2.7.8.-
   24 UDP-N-acetylglucosamine + Isotetradecanoyllipoteichoic acid (n=24), linked, unsubstituted <=> 24 UDP + Isotetradecanoyllipoteichoic acid (n=24), linked, N-acetyl-D-glucosamine  (cytosol)
   Genes: 953

285. polyphosphate kinase (rxn00104_c0), EC 2.7.4.1
   ATP + PPi + H+ <=> ADP + Triphosphate  (cytosol)
   Genes: 850

286. Triphosphate phosphohydrolase (rxn00106_c0), EC 3.6.1.1, 3.6.1.25
   H2O + Triphosphate => Phosphate + PPi + 2 H+  (cytosol)
   Genes: 624

287. adenylate kinase (Inorganic triphosphate) (rxn10052_c0)
   AMP + Triphosphate <=> ADP + PPi  (cytosol)
   Genes: 2561

288. rxn42230_c0, EC 2.5.1.17
   2 ATP + Reduced-Flavoproteins + 2 Cbi(II) <=> 3 H+ + 2 Triphosphate + 2 Adenosyl cobinamide + Oxidized-Flavoproteins  (cytosol)
   Genes: 1579

289. Nucleoside triphosphate pyrophosphorylase (dttp) (rxn09014_c0), EC 3.6.1.-
   H2O + TTP => PPi + 2 H+ + dTMP  (cytosol)
   Genes: 775

290. diacylglycerol kinase (n-C14:0) (rxn08295_c0), EC 2.7.1.107
   ATP + 1,2-Diacyl-sn-glycerol ditetradecanoyl => ADP + 1,2-ditetradecanoyl-sn-glycerol 3-phosphate  (cytosol)
   Genes: 2042 or 292

291. (S)-2-Aceto-2-hydroxybutanoate pyruvate-lyase (carboxylating) (rxn03194_c0), EC 2.2.1.6
   2-Oxobutyrate + 2-Hydroxyethyl-ThPP <=> TPP + 2-Aceto-2-hydroxybutanoate  (cytosol)
   Genes: 488 and 487

292. 4-(phosphonooxy)threonine:NAD oxidoreductase (rxn11663_c0), EC 1.1.1.262
   NAD + 4-(Phosphonooxy)-threonine => NADH + CO2 + 3-Amino-2-oxopropyl phosphate  (cytosol)
   Genes: 762

293. diacylglycerol kinase (n-C16:1) (rxn08298_c0), EC 2.7.1.107
   ATP + 1,2-Diacyl-sn-glycerol dihexadec-9-enoyl => ADP + 1,2-dihexadec-9-enoyl-sn-glycerol 3-phosphate  (cytosol)
   Genes: 2042 or 292

294. CDP-diacylglycerol synthetase (n-C16:1) (rxn08310_c0), EC 2.7.7.41
   CTP + 1,2-dihexadec-9-enoyl-sn-glycerol 3-phosphate => PPi + H+ + CDP-1,2-dihexadec-9-enoylglycerol  (cytosol)
   Genes: 983

295. rxn04132 (rxn04132_c0)
   H2O + 5-Hydroxyisourate => CO2 + H+ + (R)-Allantoin  (cytosol)

296. rxn04133 (rxn04133_c0)
   H2O + 5-Hydroxyisourate => CO2 + H+ + Allantoin  (cytosol)

297. RXN-13329 (rxn23589_c0)
   NH3 + Glyoxalate => H2O + Iminoglycine  (cytosol)

298. enterobactin Fe(III) binding (spontaneous) (rxn08502_e0)
   Enterobactin + fe3 => Fe-enterochlin  (extracellular)

299. DNA synthesis (rxn05294_c0)
   0.516638 dATP + 0.516638 dGTP + 0.516638 dCTP + 0.516638 TTP => DNA + 2.06655 PPi  (cytosol)
   Genes: 3091 or 714 or 1627 or 3393 or 3826 or 3249 or (1637 and 184 and 992 and 1381 and 3 and 3545 and 1778 and 2108 and 1380 and 1 and 1843 and 1670 and 2568)

300. mRNA synthesis (rxn05295_c0)
   0.524496 ATP + 0.644609 GTP + 0.400378 CTP + 0.432409 UTP => mRNA + 2.00189 PPi  (cytosol)
   Genes: (3612 or 3611) and 2623 and 713 and 3468 and (3612 or 3611) and 1698 and 2457

301. biomass (bio2)
   ATP + H2O => H+ + ADP + Phosphate  (cytosol)

302. benzoate,NADH:oxygen oxidoreductase (1,2-hydroxylating) (rxn04969_c0), EC 1.14.12.10
   NADH + O2 + H+ + Benzoate => NAD + 1,2-Dihydroxycyclohexa-3,5-diene-1-carboxylate  (cytosol)

303. 1,6-dihydroxycyclohexa-2,4-diene-1-carboxylate:NAD+ oxidoreductase (rxn00591_c0), EC 1.3.1.25
   NAD + 1,2-Dihydroxycyclohexa-3,5-diene-1-carboxylate => NADH + CO2 + Catechol  (cytosol)

304. L-iditol:NAD+ 2-oxidoreductase (rxn04943_c0), EC 1.1.1.14
   NAD + L-Iditol <=> NADH + H+ + L-Sorbose  (cytosol)

305. citrate hydroxymutase (rxn00973_c0), EC 4.2.1.3
   Citrate <=> Isocitrate  (cytosol)

306. [Pyruvate kinase] phosphate phosphohydrolase (rxn06550_c0), EC 3.1.3.49
   H2O + [Pyruvate kinase] phosphate <=> Phosphate + H+ + [Pyruvate kinase]  (cytosol)

307. N,N-Dimethylglycine:oxygen oxidoreductase (demethylating) (rxn01141_c0), EC 1.5.3.10
   H2O + O2 + Dimethylglycine => H2O2 + Formaldehyde + Sarcosine  (cytosol)

308. (+/-)-trans-acenaphthene-1,2-diol:NADP+ oxidoreductase (rxn02850_c0), EC 1.10.1.1
   2 NADP + (+/-)-trans-Acenaphthene-1,2-diol <=> 2 NADPH + 2 H+ + Acenaphthoquinone  (cytosol)

309. ATP:[isocitrate dehydrogenase (NADP+)] phosphotransferase (rxn06680_c0), EC 2.7.11.5
   ATP + [Isocitrate dehydrogenase (NADP+)] <=> ADP + H+ + [Isocitrate dehydrogenase (NADP+)] phosphate  (cytosol)

310. biotin-carboxyl-carrier-protein:carbon-dioxide ligase (ADP-forming) (rxn06672_c0), EC 6.3.4.14
   ATP + H2CO3 + Holo-[carboxylase] => ADP + Phosphate + H+ + Carboxybiotin-carboxyl-carrier protein  (cytosol)
   Genes: 3821 and 3423 and 3822

311. Acetyl-CoA:carbon-dioxide ligase (ADP-forming) (rxn06673_c0), EC 6.4.1.2
   Acetyl-CoA + Carboxybiotin-carboxyl-carrier protein => Malonyl-CoA + Holo-[carboxylase]  (cytosol)
   Genes: 993 and 2443

312. reduced-riboflavin:NAD+ oxidoreductase (rxn08521_c0), EC 1.5.1.30, 1.5.1.41
   NADH + 2 H+ + Riboflavin <=> NAD + Reduced riboflavin  (cytosol)
   Genes: 3498

313. reduced-riboflavin:NADP+ oxidoreductase (rxn03976_c0), EC 1.5.1.30, 1.5.1.41
   NADP + Reduced riboflavin <=> NADPH + 2 H+ + Riboflavin  (cytosol)
   Genes: 3498

314. Ferredoxin:NADP+ oxidoreductase (rxn05937_c0), EC 1.18.1.2
   NADP + H+ + Reducedferredoxin <=> NADPH + Oxidizedferredoxin  (cytosol)
   Genes: 2566

315. Ferredoxin:NADP+ oxidoreductase (rxn14159_c0), EC 1.18.1.2
   NADPH + 2 Oxidizedferredoxin => NADP + H+ + 2 Reducedferredoxin  (cytosol)
   Genes: 2566